AGORA2 Staphylococcus epidermidis FRI909: Selenoamino acid metabolism
Organism: Staphylococcus epidermidis FRI909
4 reactions and 7 genes.

1. Cystathionine Gamma-Lyase (HMR_7137), EC 4.4.1.1
   H2O + selenomethionine ⇌ 2-Oxobutanoate + Methaneselenol + Ammonium  (cytosol)
   Genes: 764544.3.2133.peg

2. Se-Adenosylselenohomocysteine Hydrolase (SEAHCYSHYD), EC 3.3.1.1
   H2O + Se-Adenosylselenohomocysteine → Adenosine + Selenohomocysteine  (cytosol)
   Genes: WP_002458564.1

3. Selanocystathionine Beta-Synthase (SELCYSTS), EC 4.2.1.22
   Selenohomocysteine + L-serine → H2O + Selenocystathionine  (cytosol)
   Genes: GSEF_RS01310

4. selenocysteine synthase (SELCYSS), EC 2.9.1.1
   Selenophosphate + L-Seryl-tRNA(Sec) → H+ + phosphate + L-Selenocysteinyl-tRNA(Sec)  (cytosol)
   Genes: WP_002457574.1 or GSEF_RS08030 or WP_002458163.1 or WP_002458585.1

Genes: 764544.3.2133.peg, WP_002458564.1, WP_002457574.1, GSEF_RS08030, WP_002458163.1, WP_002458585.1, GSEF_RS01310